Primary bile acid biosynthesis in Lacticaseibacillus paracasei subsp. paracasei Lpp123
Subsystem of Lactobacillus paracasei subsp. paracasei Lpp123 (Tjmoutinho/Lactobacillus), a genome-scale metabolic model of Lacticaseibacillus paracasei subsp. paracasei Lpp123. It holds 6 reactions and 3 genes.
The model file names no subsystems; reactions are grouped by the subsystem or pathway that their identifiers have in BiGG, VMH, KEGG or MetaCyc, so a group may be only a fragment of its pathway.

1. chenodeoxycholoyltaurine amidohydrolase (rxn02796_c), EC 3.5.1.24, 3.5.1.74
   H2O + Taurochenodeoxycholate <-> Taurine + Chenodiol  (cytosol)
   Genes: 1256201_._3_._peg_._2747 or 1256201_._3_._peg_._821

2. Taurocholate amidohydrolase (rxn02015_c), EC 3.5.1.24
   H2O + Taurocholate <-> Taurine + Cholate  (cytosol)
   Genes: 1256201_._3_._peg_._2747 or 1256201_._3_._peg_._821

3. Glycocholate amidohydrolase (rxn04068_c), EC 3.5.1.24
   H2O + Glycocholate <-> Glycine + Cholate  (cytosol)
   Genes: 1256201_._3_._peg_._2747 or 1256201_._3_._peg_._821

4. Glycochenodeoxycholate amidohydrolase (rxn02795_c), EC 3.5.1.24
   H2O + Glycochenodeoxycholate <-> Glycine + Chenodiol  (cytosol)
   Genes: 1256201_._3_._peg_._2747 or 1256201_._3_._peg_._821

5. 3alpha,7alpha,12alpha-trihydroxy-5beta-cholanoyl-CoA:propanoyl-CoA C-acyltransferase (rxn02639_c), EC 2.3.1.176
   Propionyl-CoA + Choloyl-CoA <-> CoA + 3alpha,7alpha,12alpha-Trihydroxy-5beta-24-oxocholestanoyl-CoA  (cytosol)
   Genes: 1256201_._3_._peg_._2338

6. Propanoyl-CoA:acetyl-CoA C-acyltransferase (rxn14138_c), EC 2.3.1.176
   Propionyl-CoA + Chenodeoxycholoyl-CoA <-> CoA + 3alpha,7alpha-Dihydroxy-5beta-24-oxocholestanoyl-CoA  (cytosol)
   Genes: 1256201_._3_._peg_._2338